Path2Models BMID000000140446: Valine, leucine and isoleucine biosynthesis
Organism: Anaeromyxobacter sp. (strain Fw109-5)
24 reactions and 22 genes.
The model assigns no subsystems; reactions are grouped by the KEGG pathway of their KEGG reaction, so a group may be only a fragment of its pathway. Arrows are two-way because the pipeline did not curate directions.

reaction | equation | compartment | EC | gene rule | PMID
R03898 | H2O + citraconate(2-) ⇌ D-erythro-3-methylmalate(2-) | intracellular | 4.2.1.35 | Anae109_1875 or Anae109_1876 | -
(2R,3S)-3-methylmalate:NAD+ oxidoreductase | NADH(2-) + CO(2) + 2-oxobutanoate ⇌ D-erythro-3-methylmalate(2-) + NAD(+) | intracellular | 1.1.1.85, 1.1.1.n5 | Anae109_1754 | -
3-Isopropylmalate:NAD+ oxidoreductase | H(+) + NADH(2-) + (2S)-2-isopropyl-3-oxosuccinate(2-) ⇌ NAD(+) + (2R,3S)-3-isopropylmalate(2-) | intracellular | 1.1.1.85 | Anae109_1754 or MetaCyc_GHMT_1765_MONOMER | -
3-Isopropylmalate hydro-lyase | (2R,3S)-3-isopropylmalate(2-) ⇌ 2-isopropylmaleate(2-) + H2O | intracellular | 4.2.1.33 | Anae109_1875 or Anae109_1876 or MetaCyc_GHMT_1887_MONOMER or MetaCyc_GHMT_1888_MONOMER | -
2-Isopropylmalate hydro-lyase | (2S)-2-isopropylmalate(2-) ⇌ 2-isopropylmaleate(2-) + H2O | intracellular | 4.2.1.33 | Anae109_1875 or Anae109_1876 or MetaCyc_GHMT_1887_MONOMER or MetaCyc_GHMT_1888_MONOMER | -
L-leucine:NAD+ oxidoreductase (deaminating) | H(+) + NADH(2-) + NH4(+) + 4-methyl-2-oxopentanoate ⇌ L-leucine zwitterion + H2O + NAD(+) | intracellular | 1.4.1.9 | Anae109_1102 or Anae109_2639 | -
L-Leucine:2-oxoglutarate aminotransferase | 4-methyl-2-oxopentanoate + L-glutamate ⇌ L-leucine zwitterion + 2-oxoglutarate | intracellular | 2.6.1.42, 2.6.1.6, 2.6.1.67 | Anae109_1102 or Anae109_2639 or MetaCyc_GHMT_1108_MONOMER | -
L-Valine:2-oxoglutarate aminotransferase | 3-methyl-2-oxobutanoate + L-glutamate ⇌ L-valine zwitterion + 2-oxoglutarate | intracellular | 2.6.1.42, 2.6.1.6 | Anae109_1102 or Anae109_2639 or MetaCyc_GHMT_1108_MONOMER | -
L-Isoleucine:2-oxoglutarate aminotransferase | 2-oxoglutarate + L-isoleucine zwitterion ⇌ (S)-3-methyl-2-oxovalerate + L-glutamate | intracellular | 2.6.1.42, 2.6.1.67 | Anae109_1102 or Anae109_2639 or MetaCyc_GHMT_1108_MONOMER | -
(R)-2,3-Dihydroxy-3-methylpentanoate hydro-lyase | H2O + (S)-3-methyl-2-oxovalerate ⇌ (2R,3R)-2,3-dihydroxy-3-methylpentanoate | intracellular | 4.2.1.9 | Anae109_4269 or MetaCyc_GHMT_4323_MONOMER | -
(R)-2,3-Dihydroxy-3-methylpentanoate:NADP+ oxidoreductase (isomerizing) | H(+) + (R)-3-hydroxy-3-methyl-2-oxopentanoate + NADPH ⇌ (2R,3R)-2,3-dihydroxy-3-methylpentanoate + NADP(+) | intracellular | 1.1.1.86 | Anae109_1879 | -
(R)-2,3-Dihydroxy-3-methylbutanoate:NADP+ oxidoreductase (isomerizing) | H(+) + 3-hydroxy-3-methyl-2-oxobutanoate + NADPH ⇌ NADP(+) + 2,3-dihydroxy-3-methylbutanoate | intracellular | 1.1.1.86 | Anae109_1879 | -
2,3-Dihydroxy-3-methylbutanoate hydro-lyase | 2,3-dihydroxy-3-methylbutanoate ⇌ H2O + 3-methyl-2-oxobutanoate | intracellular | 4.2.1.9 | Anae109_4269 or MetaCyc_GHMT_4323_MONOMER | -
acetyl-CoA:3-methyl-2-oxobutanoate C-acetyltransferase (thioester-hydrolysing, carboxymethyl-forming) | H2O + acetyl-CoA(4-) + 3-methyl-2-oxobutanoate ⇌ H(+) + CoA + (2S)-2-isopropylmalate(2-) | intracellular | 2.3.3.13, 4.1.3.12 | Anae109_1753 or Anae109_1874 or MetaCyc_GHMT_1886_MONOMER or MetaCyc_GHMT_1764_MONOMER | -
L-Valine:pyruvate aminotransferase | 3-methyl-2-oxobutanoate + L-alanine zwitterion ⇌ L-valine zwitterion + pyruvate | intracellular | 2.6.1.66 | Anae109_1102 or Anae109_2639 | -
pyruvate:2-oxobutanoate acetaldehydetransferase (decarboxylating) | H(+) + 2-oxobutanoate + pyruvate ⇌ (S)-2-hydroxy-2-ethyl-3-oxobutanoate + CO(2) | intracellular | 2.2.1.6, 4.1.3.18 | Anae109_1089 or Anae109_1877 or Anae109_1878 or MetaCyc_GHMT_1889_MONOMER | -
(S)-2-Aceto-2-hydroxybutanoate:NADP+ oxidoreductase (isomerizing) | (S)-2-hydroxy-2-ethyl-3-oxobutanoate ⇌ (R)-3-hydroxy-3-methyl-2-oxopentanoate | intracellular | 1.1.1.86, 5.4.99.3 | Anae109_1879 | -
pyruvate:pyruvate acetaldehydetransferase (decarboxylating) | H(+) + 2 pyruvate ⇌ CO(2) + 2-acetyllactate | intracellular | 2.2.1.6, 4.1.3.18 | Anae109_1089 or Anae109_1877 or Anae109_1878 or MetaCyc_GHMT_1889_MONOMER | -
2-Acetolactate methylmutase | 3-hydroxy-3-methyl-2-oxobutanoate ⇌ 2-acetyllactate | intracellular | 1.1.1.86, 5.4.99.3 | Anae109_1879 | -
R01652 | H(+) + (2S)-2-isopropyl-3-oxosuccinate(2-) ⇌ CO(2) + 4-methyl-2-oxopentanoate | intracellular | 1.1.1.85 | Anae109_1754 | -
L-Valine:NAD+ oxidoreductase(deaminating) | H(+) + NADH(2-) + NH4(+) + 3-methyl-2-oxobutanoate ⇌ L-valine zwitterion + H2O + NAD(+) | intracellular | 1.4.1.23, 1.4.1.9 | Anae109_1102 or Anae109_2639 | -
L-Isoleucine:NAD+ oxidoreductase(deaminating) | H2O + L-isoleucine zwitterion + NAD(+) ⇌ H(+) + NADH(2-) + NH4(+) + (S)-3-methyl-2-oxovalerate | intracellular | 1.4.1.9 | Anae109_1102 or Anae109_2639 | -
L-threonine ammonia-lyase (2-oxobutanoate-forming) | NH4(+) + 2-oxobutanoate ⇌ L-threonine zwitterion | intracellular | 4.3.1.19 | Anae109_3556 or MetaCyc_GHMT_3601_MONOMER | -
(R)-2-Methylmalate hydro-lyase | H2O + citraconate(2-) ⇌ D-citramalate(2-) | intracellular | 4.2.1.35 | Anae109_1875 or Anae109_1876 | -